alpha_day_rs_test (Subasree514/Flux_Simulations): Reactions with no subsystem (part 1 of 4)
Organism: an organism or community that the file does not name
844 reactions.

1. 1.1.1.178-RXN (1.1.1.178_RXN_x)
   2-METHYL-3-HYDROXY-BUTYRYL-COA + NAD → 2-METHYL-ACETO-ACETYL-COA + NADH + H+  (compartment x)

2. 1.2.1.2-RXN:NIL (1.2.1.2_RXN_m)
   Formate + NAD → CARBON-DIOXIDE + NADH  (mitochondrion)

3. ISOCITDEH-RXN:Isocitrate dehydrogenase (NADP+) (ISOCITDEH_RXN_m), EC 1.1.1.42
   NADP + THREO-DS-ISO-CITRATE ⇌ 2-KETOGLUTARATE + CARBON-DIOXIDE + NADPH  (mitochondrion)

4. 2OXOGLUTARATEDEH-RXN:NIL (2OXOGLUTARATEDEH_RXN_m)
   2-KETOGLUTARATE + CO-A + NAD → CARBON-DIOXIDE + NADH + SUC-COA  (mitochondrion)

5. RXN0-5224:NIL (RXN0_5224_m), EC 4.2.1.1
   CARBON-DIOXIDE + H2O ⇌ H2CO3 + H+  (mitochondrion)

6. METHYLCROTONYL-COA-CARBOXYLASE-RXN:Methylcrotonyl-CoA carboxylase (METHYLCROTONYL_COA_CARBOXYLASE_RXN_m), EC 6.4.1.4
   3-METHYL-CROTONYL-COA + ATP + H2CO3 → ADP + H+ + Phosphate + TRANS-3-METHYL-GLUTACONYL-COA  (mitochondrion)

7. METHYLGLUTACONYL-COA-HYDRATASE-RXN:Methylglutaconyl-CoA hydratase (METHYLGLUTACONYL_COA_HYDRATASE_RXN_m), EC 4.2.1.18
   TRANS-3-METHYL-GLUTACONYL-COA + H2O → 3-HYDROXY-3-METHYL-GLUTARYL-COA  (mitochondrion)

8. HYDROXYMETHYLGLUTARYL-COA-LYASE-RXN:Hydroxymethylglutaryl-CoA lyase (HYDROXYMETHYLGLUTARYL_COA_LYASE_RXN_m), EC 4.1.3.4
   3-HYDROXY-3-METHYL-GLUTARYL-COA → 3-KETOBUTYRATE + ACETYL-COA  (mitochondrion)

9. CITSYN-RXN:Citrate (si)-synthase (CITSYN_RXN_m), EC 2.3.3.1
   ACETYL-COA + Oxaloacetate + H2O → Citrate + CO-A + H+  (mitochondrion)

10. ACONITATEDEHYDR-RXN:Aconitate hydratase (ACONITATEDEHYDR_RXN_m), EC 4.2.1.3
   Citrate ⇌ CIS-ACONITATE + H2O  (mitochondrion)

11. ACONITATEHYDR-RXN:NIL (ACONITATEHYDR_RXN_m), EC 4.2.1.3
   CIS-ACONITATE + H2O ⇌ THREO-DS-ISO-CITRATE  (mitochondrion)

12. ISOCITRATE-DEHYDROGENASE-NAD+-RXN:Isocitrate dehydrogenase (NAD+) (ISOCITRATE_DEHYDROGENASE_NAD_RXN_m), EC 1.1.1.41
   NAD + THREO-DS-ISO-CITRATE → 2-KETOGLUTARATE + CARBON-DIOXIDE + NADH  (mitochondrion)

13. ALANINE-AMINOTRANSFERASE-RXN:Alanine aminotransferase (ALANINE_AMINOTRANSFERASE_RXN_m), EC 2.6.1.2
   2-KETOGLUTARATE + L-ALPHA-ALANINE ⇌ L-Glutamate + Pyruvate  (mitochondrion)

14. ASPAMINOTRANS-RXN:Aspartate aminotransferase (ASPAMINOTRANS_RXN_m), EC 2.6.1.1
   2-KETOGLUTARATE + L-ASPARTATE ⇌ L-Glutamate + Oxaloacetate  (mitochondrion)

15. BRANCHED-CHAINAMINOTRANSFERILEU-RXN:Branched-chain amino acid aminotransferase (BRANCHED_CHAINAMINOTRANSFERILEU_RXN_m), EC 2.6.1.42
   2-KETOGLUTARATE + L-Isoleucine ⇌ 2-KETO-3-METHYL-VALERATE + L-Glutamate  (mitochondrion)

16. 2KETO-3METHYLVALERATE-RXN:NIL (2KETO_3METHYLVALERATE_RXN_m)
   2-KETO-3-METHYL-VALERATE + CO-A + NAD → 2-METHYL-BUTYRYL-COA + CARBON-DIOXIDE + NADH  (mitochondrion)

17. BRANCHED-CHAINAMINOTRANSFERLEU-RXN:Branched-chain amino acid aminotransferase (BRANCHED_CHAINAMINOTRANSFERLEU_RXN_m), EC 2.6.1.42
   2-KETOGLUTARATE + L-Leucine ⇌ 2K-4CH3-PENTANOATE + L-Glutamate  (mitochondrion)

18. 2KETO-4METHYL-PENTANOATE-DEHYDROG-RXN:NIL (2KETO_4METHYL_PENTANOATE_DEHYDROG_RXN_m)
   2K-4CH3-PENTANOATE + CO-A + NAD → CARBON-DIOXIDE + ISOVALERYL-COA + NADH  (mitochondrion)

19. BRANCHED-CHAINAMINOTRANSFERVAL-RXN:Branched-chain amino acid aminotransferase (BRANCHED_CHAINAMINOTRANSFERVAL_RXN_m), EC 2.6.1.42
   2-KETOGLUTARATE + L-Valine ⇌ 2-KETO-ISOVALERATE + L-Glutamate  (mitochondrion)

20. 1.2.1.25-RXN (1.2.1.25_RXN_m)
   2-KETO-ISOVALERATE + CO-A + NAD → CARBON-DIOXIDE + ISOBUTYRYL-COA + NADH  (mitochondrion)

21. CYSTEINE-AMINOTRANSFERASE-RXN (CYSTEINE_AMINOTRANSFERASE_RXN_m)
   2-KETOGLUTARATE + L-Cysteine ⇌ 3-MERCAPTO-PYRUVATE + L-Glutamate  (mitochondrion)

22. MercaptoPyruvateSulfurtransferase_m
   3-MERCAPTO-PYRUVATE + GSH → S-sulfanylglutathione + Pyruvate  (mitochondrion)

23. RXN-13161 (RXN_13161_m)
   S-sulfanylglutathione + OXYGEN-MOLECULE + H2O → GSH + 2 H+ + Sulfite  (mitochondrion)

24. 1.8.5.1-RXN:Glutathione dehydrogenase (ascorbate) (1.8.5.1_RXN_m)
   2 GSH + L-DEHYDRO-ASCORBATE → L-Ascorbate + OXIDIZED-GLUTATHIONE  (mitochondrion)

25. L-ASCORBATE-PEROXIDASE-RXN:L-ascorbate peroxidase (L_ASCORBATE_PEROXIDASE_RXN_m), EC 1.11.1.11
   L-Ascorbate + HYDROGEN-PEROXIDE → L-DEHYDRO-ASCORBATE + 2 H2O  (mitochondrion)

26. GLUTATHIONE-REDUCT-NADPH-RXN:Glutathione reductase (NADPH) (GLUTATHIONE_REDUCT_NADPH_RXN_m), EC 1.8.1.7
   NADPH + OXIDIZED-GLUTATHIONE + H+ → 2 GSH + NADP  (mitochondrion)

27. SULFITE-OXIDASE-RXN:Sulfite oxidase (SULFITE_OXIDASE_RXN_m), EC 1.8.3.1
   OXYGEN-MOLECULE + Sulfite + H2O → HYDROGEN-PEROXIDE + Sulfate  (mitochondrion)

28. PYRUVDEH-RXN:NIL (PYRUVDEH_RXN_m), EC 1.2.1.-
   CO-A + NAD + Pyruvate → ACETYL-COA + CARBON-DIOXIDE + NADH  (mitochondrion)

29. RXN-6902:NIL (RXN_6902_m), EC 2.6.1.19
   4-AMINO-BUTYRATE + Pyruvate → L-ALPHA-ALANINE + SUCC-S-ALD  (mitochondrion)

30. SUCCINATE-SEMIALDEHYDE-DEHYDROGENASE-RXN:Succinate-semialdehyde dehydrogenase (SUCCINATE_SEMIALDEHYDE_DEHYDROGENASE_RXN_m), EC 1.2.1.24
   NAD + SUCC-S-ALD + H2O → NADH + 2 H+ + Succinate  (mitochondrion)

31. GLUTAMATE-DEHYDROGENASE-RXN:Glutamate dehydrogenase (GLUTAMATE_DEHYDROGENASE_RXN_m), EC 1.4.1.2
   L-Glutamate + NAD + H2O → 2-KETOGLUTARATE + NH3 + NADH + H+  (mitochondrion)

32. GABATRANSAM-RXN:4-aminobutyrate aminotransferase (GABATRANSAM_RXN_m), EC 2.6.1.19
   2-KETOGLUTARATE + 4-AMINO-BUTYRATE → L-Glutamate + SUCC-S-ALD  (mitochondrion)

33. GLUTAMINESYN-RXN:Glutamate--ammonia ligase (GLUTAMINESYN_RXN_m), EC 6.3.1.2
   NH3 + ATP + L-Glutamate → ADP + L-Glutamine + H+ + Phosphate  (mitochondrion)

34. ORNITHINE-GLU-AMINOTRANSFORASE-RXN:Ornithine--oxo-acid aminotransferase (ORNITHINE_GLU_AMINOTRANSFORASE_RXN_m), EC 2.6.1.13
   2-KETOGLUTARATE + L-ORNITHINE ⇌ L-Glutamate + L_GLUTAMATE_GAMMA_SEMIALDEHYDE  (mitochondrion)

35. SPONTPRO-RXN:NIL (SPONTPRO_RXN_m)
   L_GLUTAMATE_GAMMA_SEMIALDEHYDE ⇌ L-DELTA-PYRROLINE_5-CARBOXYLATE + H+ + H2O  (mitochondrion)

36. PYRROLINECARBDEHYDROG-RXN:NIL (PYRROLINECARBDEHYDROG_RXN_m), EC 1.2.1.88
   L-DELTA-PYRROLINE_5-CARBOXYLATE + NADP + 2 H2O → L-Glutamate + NADPH + H+  (mitochondrion)

37. MALATE-DEH-RXN:Malate dehydrogenase (MALATE_DEH_RXN_m), EC 1.1.1.37
   L-Malate + NAD ⇌ NADH + Oxaloacetate + H+  (mitochondrion)

38. 2-KETO-ADIPATE-DEHYDROG-RXN:NIL (2_KETO_ADIPATE_DEHYDROG_RXN_m)
   2K-ADIPATE + CO-A + NAD → CARBON-DIOXIDE + GLUTARYL-COA + NADH  (mitochondrion)

39. METHYLACETOACETYLCOATHIOL-RXN:Acetyl-CoA C-acyltransferase (METHYLACETOACETYLCOATHIOL_RXN_m), EC 2.3.1.9
   2-METHYL-ACETO-ACETYL-COA + CO-A → ACETYL-COA + PROPIONYL-COA  (mitochondrion)

40. RXN-11213 (RXN_11213_m)
   CH3-MALONATE-S-ALD + CO-A + NAD + H2O → H2CO3 + NADH + PROPIONYL-COA + H+  (mitochondrion)

41. RXN-9958 (RXN_9958_NAD_m)
   CO-A + MALONATE-S-ALD + NAD → ACETYL-COA + CARBON-DIOXIDE + NADH  (mitochondrion)

42. SUCCCOASYN-RXN:Succinate--CoA ligase (ADP-forming) (SUCCCOASYN_RXN_m), EC 6.2.1.5
   ADP + Phosphate + SUC-COA → ATP + CO-A + Succinate  (mitochondrion)

43. SUCCINATE_COA_LIGASE_GDP_FORMING_RXN_m
   GDP + Phosphate + SUC-COA → CO-A + GTP + Succinate  (mitochondrion)

44. SUCCINYL-COA-HYDROLASE-RXN:Succinyl-CoA hydrolase (SUCCINYL_COA_HYDROLASE_RXN_m), EC 3.1.2.3
   SUC-COA + H2O → CO-A + H+ + Succinate  (mitochondrion)

45. 3-HYDROXYPROPIONATE-DEHYDROGENASE-RXN:NIL (3_HYDROXYPROPIONATE_DEHYDROGENASE_RXN_m), EC 1.1.1.59
   3-HYDROXY-PROPIONATE + NAD → MALONATE-S-ALD + NADH + H+  (mitochondrion)

46. 3.2.1.48-RXN:NIL (3.2.1.48_RXN_v), EC 3.2.1.26
   Sucrose + H2O → D-Fructose + beta-D-Glucose  (vacuole)

47. ACONITATEDEHYDR-RXN:Aconitate hydratase (ACONITATEDEHYDR_RXN_c), EC 4.2.1.3
   Citrate ⇌ CIS-ACONITATE + H2O  (cytosol)

48. ACONITATEHYDR-RXN:NIL (ACONITATEHYDR_RXN_c), EC 4.2.1.3
   CIS-ACONITATE + H2O ⇌ THREO-DS-ISO-CITRATE  (cytosol)

49. ISOCITDEH-RXN:Isocitrate dehydrogenase (NADP+) (ISOCITDEH_RXN_c), EC 1.1.1.42
   NADP + THREO-DS-ISO-CITRATE ⇌ 2-KETOGLUTARATE + CARBON-DIOXIDE + NADPH  (cytosol)

50. 1.5.1.8-RXN (1.5.1.8_RXN_c)
   2-KETOGLUTARATE + L-Lysine + NADPH + H+ → NADP + Saccharopine + H2O  (cytosol)

51. 1.5.1.9-RXN (1.5.1.9_RXN_c)
   NAD + Saccharopine + H2O → Allysine + L-Glutamate + NADH + H+  (cytosol)

52. ALLYSINE-DEHYDROG-RXN:NIL (ALLYSINE_DEHYDROG_RXN_c), EC 1.2.1.31
   Allysine + NAD + H2O → L-2-aminoadipate + NADH + 2 H+  (cytosol)

53. 2-AMINOADIPATE-AMINOTRANSFERASE-RXN:2-aminoadipate aminotransferase (2_AMINOADIPATE_AMINOTRANSFERASE_RXN_c), EC 2.6.1.39
   2-KETOGLUTARATE + L-2-aminoadipate → 2K-ADIPATE + L-Glutamate  (cytosol)

54. ALANINE-AMINOTRANSFERASE-RXN:Alanine aminotransferase (ALANINE_AMINOTRANSFERASE_RXN_c), EC 2.6.1.2
   2-KETOGLUTARATE + L-ALPHA-ALANINE ⇌ L-Glutamate + Pyruvate  (cytosol)

55. ASPAMINOTRANS-RXN:Aspartate aminotransferase (ASPAMINOTRANS_RXN_c), EC 2.6.1.1
   2-KETOGLUTARATE + L-ASPARTATE ⇌ L-Glutamate + Oxaloacetate  (cytosol)

56. AraCoreBiomass (AraCore_Biomass_tx)
   0.0963597 4-AMINO-BUTYRATE [cytosol] + 0.88 CAII [vacuole] + 5.24035 (1,4-beta-D-glucosyl)n [cytosol] + 0.263721 Citrate [cytosol] + 0.00569181 Fumarate [cytosol] + 0.348854 L-Glutamine [cytosol] + 0.317162 L-Glutamate [cytosol] + 0.352527 GLYCEROL-3P [cytosol] + 1.8 KI [vacuole] + 0.455158 L-ALPHA-ALANINE [cytosol] + 0.0936481 L-ASPARTATE [cytosol] + 0.429659 L-Malate [cytosol] + 0.58 MGII [vacuole] + 0.771152 Palmitate [cytosol] + 0.737378 STARCH [compartment p] + 0.140571 Sucrose [cytosol] + 0.066457 Succinate [cytosol] + 1.13494 XYLAN [cytosol] + 0.45611 pALA [cytosol] + 0.248709 pARG [cytosol] + 0.244231 pASN [cytosol] + 0.244231 pASP [cytosol] + 0.29439 pGLN [cytosol] + 0.29439 pGLU [cytosol] + 0.206566 pGLY [cytosol] + 0.0787758 pHIS [cytosol] + 0.164931 pILE [cytosol] + 0.359404 pLEU [cytosol] + 0.256442 pLYS [cytosol] + 0.108684 pMET [cytosol] + 0.237379 pPHE [cytosol] + 0.364526 pSER [cytosol] + 0.206566 pTHR [cytosol] + 0.165404 pTYR [cytosol] + 0.312042 pVAL [cytosol] →

57. GLURS-RXN:Glutamate--tRNA ligase (GLURS_RXN_c), EC 6.1.1.17
   ATP + L-Glutamate + GLT_tRNAs + H+ → AMP + Charged_GLT_tRNAs + PPi  (cytosol)

58. pGLU_biomass
   Charged_GLT_tRNAs + Protein_polymerisation_cost + Protein_processing_cost + Protein_tranlocation_cost + H2O → GLT_tRNAs + 2 H+ + pGLU  (cytosol)

59. GLUTAMINESYN-RXN:Glutamate--ammonia ligase (GLUTAMINESYN_RXN_c), EC 6.3.1.2
   NH3 + ATP + L-Glutamate → ADP + L-Glutamine + H+ + Phosphate  (cytosol)

60. GLUTAMINE--TRNA-LIGASE-RXN:Glutamine--tRNA ligase (GLUTAMINE_TRNA_LIGASE_RXN_c), EC 6.1.1.18
   ATP + L-Glutamine + GLN_tRNAs + H+ → AMP + Charged_GLN_tRNAs + PPi  (cytosol)

61. pGLN_biomass
   Charged_GLN_tRNAs + Protein_polymerisation_cost + Protein_processing_cost + Protein_tranlocation_cost + H2O → GLN_tRNAs + 2 H+ + pGLN  (cytosol)

62. GMP-SYN-GLUT-RXN:GMP synthetase (glutamine-hydrolysing) (GMP_SYN_GLUT_RXN_c), EC 6.3.5.2
   ATP + L-Glutamine + H2O + XANTHOSINE-5-PHOSPHATE → AMP + L-Glutamate + GMP + PPi + 2 H+  (cytosol)

63. GLUTDECARBOX-RXN:Glutamate decarboxylase (GLUTDECARBOX_RXN_c), EC 4.1.1.15
   L-Glutamate + H+ → 4-AMINO-BUTYRATE + CARBON-DIOXIDE  (cytosol)

64. Phloem output (Phloem_output_tx)
   0.00229703 4-AMINO-BUTYRATE [cytosol] + 0.00041867 L-Arginine [cytosol] + 0.00150495 L-Asparagine [cytosol] + 0.00041867 L-Cysteine [cytosol] + 0.0792079 D-Fructose [cytosol] + 0.0693069 beta-D-Glucose [cytosol] + 0.0240792 L-Glutamine [cytosol] + 0.0124356 L-Glutamate [cytosol] + 0.000712871 Glycine [cytosol] + 0.00041867 L-Histidine [cytosol] + 0.00174257 L-Isoleucine [cytosol] + 0.00205941 L-Leucine [cytosol] + 0.00221782 L-Lysine [cytosol] + 0.00388119 L-ALPHA-ALANINE [cytosol] + 0.0060198 L-ASPARTATE [cytosol] + 0.00041867 L-Methionine [cytosol] + 0.00570297 L-Phenylalanine [cytosol] + 0.960396 H+ [extracellular space] + 0.00041867 L-Proline [cytosol] + 0.0039604 L-Serine [cytosol] + 0.732673 Sucrose [cytosol] + 0.00689109 L-Threonine [cytosol] + 0.00041867 L-Tryptophan [cytosol] + 0.00041867 L-Tyrosine [cytosol] + 0.00277228 L-Valine [cytosol] → 0.960396 H+ [cytosol]

65. RXN0-5224:NIL (RXN0_5224_c), EC 4.2.1.1
   CARBON-DIOXIDE + H2O ⇌ H2CO3 + H+  (cytosol)

66. PEPCARBOX-RXN:Phosphoenolpyruvate carboxylase (PEPCARBOX_RXN_c), EC 4.1.1.31
   H2CO3 + PHOSPHO-ENOL-PYRUVATE → Oxaloacetate + Phosphate  (cytosol)

67. MALATE-DEH-RXN:Malate dehydrogenase (MALATE_DEH_RXN_c), EC 1.1.1.37
   L-Malate + NAD ⇌ NADH + Oxaloacetate + H+  (cytosol)

68. PEPCARBOXYKIN-RXN:Phosphoenolpyruvate carboxykinase (ATP) (PEPCARBOXYKIN_RXN_c), EC 4.1.1.49
   ATP + Oxaloacetate → ADP + CARBON-DIOXIDE + PHOSPHO-ENOL-PYRUVATE  (cytosol)

69. 2PGADEHYDRAT-RXN:Phosphopyruvate hydratase (2PGADEHYDRAT_RXN_c), EC 4.2.1.11
   2-PG ⇌ PHOSPHO-ENOL-PYRUVATE + H2O  (cytosol)

70. PEPDEPHOS-RXN:Pyruvate kinase (PEPDEPHOS_RXN_c), EC 2.7.1.40
   ADP + PHOSPHO-ENOL-PYRUVATE + H+ → ATP + Pyruvate  (cytosol)

71. PYRUVATEORTHOPHOSPHATE-DIKINASE-RXN:Pyruvate,phosphate dikinase (PYRUVATEORTHOPHOSPHATE_DIKINASE_RXN_c), EC 2.7.9.1
   ATP + Pyruvate + Phosphate → AMP + PHOSPHO-ENOL-PYRUVATE + PPi + H+  (cytosol)

72. GLUTKIN-RXN:Glutamate 5-kinase (GLUTKIN_RXN_c), EC 2.7.2.11
   ATP + L-Glutamate → ADP + L-GLUTAMATE-5-P  (cytosol)

73. GLUTSEMIALDEHYDROG-RXN (GLUTSEMIALDEHYDROG_RXN_c), EC 1.2.1.41
   L-GLUTAMATE-5-P + NADPH + H+ → L-GLUTAMATE-GAMMA-SEMIALDEHYDE_c + NADP + Phosphate  (cytosol)

74. SPONTPRO-RXN:NIL (SPONTPRO_RXN_c)
   L-GLUTAMATE-GAMMA-SEMIALDEHYDE_c ⇌ L-DELTA1-PYRROLINE-5-CARBOXYLATE_c + H2O  (cytosol)

75. PYRROLINECARBREDUCT-RXN:Pyrroline-5-carboxylate reductase (PYRROLINECARBREDUCT_RXN_NADP_c), EC 1.5.1.2
   L-DELTA1-PYRROLINE-5-CARBOXYLATE_c + NADPH + H+ → NADP + L-Proline  (cytosol)

76. PYRROLINECARBREDUCT-RXN:Pyrroline-5-carboxylate reductase (PYRROLINECARBREDUCT_RXN_NAD_c), EC 1.5.1.2
   L-DELTA1-PYRROLINE-5-CARBOXYLATE_c + NADH + H+ → NAD + L-Proline  (cytosol)

77. TYROSINE-AMINOTRANSFERASE-RXN:Tyrosine aminotransferase (TYROSINE_AMINOTRANSFERASE_RXN_c), EC 2.6.1.5
   2-KETOGLUTARATE + L-Tyrosine ⇌ L-Glutamate + P-HYDROXY-PHENYLPYRUVATE  (cytosol)

78. 4-HYDROXYPHENYLPYRUVATE-DIOXYGENASE-RXN:NIL (4_HYDROXYPHENYLPYRUVATE_DIOXYGENASE_RXN_c), EC 1.13.11.27
   OXYGEN-MOLECULE + P-HYDROXY-PHENYLPYRUVATE → CARBON-DIOXIDE + Homogentisate  (cytosol)

79. HOMOGENTISATE-12-DIOXYGENASE-RXN:Homogentisate 1,2-dioxygenase (HOMOGENTISATE_12_DIOXYGENASE_RXN_c), EC 1.13.11.5
   Homogentisate + OXYGEN-MOLECULE → 4-MALEYL-ACETOACETATE + H+  (cytosol)

80. MALEYLACETOACETATE-ISOMERASE-RXN:Maleylacetoacetate isomerase (MALEYLACETOACETATE_ISOMERASE_RXN_c), EC 5.2.1.2
   4-MALEYL-ACETOACETATE → 4-FUMARYL-ACETOACETATE  (cytosol)

81. FUMARYLACETOACETASE-RXN:Fumarylacetoacetase (FUMARYLACETOACETASE_RXN_c), EC 3.7.1.2
   4-FUMARYL-ACETOACETATE + H2O → ACETOACETATE + Fumarate + H+  (cytosol)

82. FUMHYDR-RXN:Fumarate hydratase (FUMHYDR_RXN_c), EC 4.2.1.2
   Fumarate + H2O ⇌ L-Malate  (cytosol)

83. MALIC-NADP-RXN:Malate dehydrogenase (oxaloacetate decarboxylating) (NADP+) (MALIC_NADP_RXN_c), EC 1.1.1.40
   L-Malate + NADP → CARBON-DIOXIDE + NADPH + Pyruvate  (cytosol)

84. GUANYL-KIN-RXN:Guanylate kinase (GUANYL_KIN_RXN_c), EC 2.7.4.8
   ATP + GMP → ADP + GDP  (cytosol)

85. ADENYL-KIN-RXN:Adenylate kinase (ADENYL_KIN_RXN_c), EC 2.7.4.3
   AMP + ATP ⇌ 2 ADP  (cytosol)

86. ADENYL-KIN-RXN:Adenylate kinase (ADENYL_KIN_RXN_m), EC 2.7.4.3
   AMP + ATP ⇌ 2 ADP  (mitochondrion)

87. ADENYL-KIN-RXN:Adenylate kinase (ADENYL_KIN_RXN_p), EC 2.7.4.3
   AMP + ATP ⇌ 2 ADP  (compartment p)

88. ALCOHOL-DEHYDROG-RXN:NIL (ALCOHOL_DEHYDROG_RXN_c), EC 1.1.1.1
   Ethanol + NAD ⇌ Acetaldehyde + NADH + H+  (cytosol)

89. RXN66-3:NIL (RXN66_3_c), EC 1.2.1.3
   Acetaldehyde + NAD + H2O → Acetate + NADH + 2 H+  (cytosol)

90. AMP-DEAMINASE-RXN:NIL (AMP_DEAMINASE_RXN_c), EC 3.5.4.6
   AMP + H+ + H2O → NH3 + IMP  (cytosol)

91. IMP-DEHYDROG-RXN:NIL (IMP_DEHYDROG_RXN_c), EC 1.1.1.205
   IMP + NAD + H2O → NADH + H+ + XANTHOSINE-5-PHOSPHATE  (cytosol)

92. ARGINASE-RXN:Arginase (ARGINASE_RXN_m), EC 3.5.3.1
   L-Arginine + H2O → L-ORNITHINE + Urea  (mitochondrion)

93. ASPARTATEKIN-RXN:Aspartate kinase (ASPARTATEKIN_RXN_p), EC 2.7.2.4
   ATP + L-ASPARTATE → ADP + L-BETA-ASPARTYL-P  (compartment p)

94. ASPARTATE-SEMIALDEHYDE-DEHYDROGENASE-RXN:Aspartate-semialdehyde dehydrogenase (ASPARTATE_SEMIALDEHYDE_DEHYDROGENASE_RXN_p), EC 1.2.1.11
   L-BETA-ASPARTYL-P + NADPH + H+ → L-ASPARTATE-SEMIALDEHYDE + NADP + Phosphate  (compartment p)

95. DIHYDRODIPICSYN-RXN:dihydrodipicolinate synthase (DIHYDRODIPICSYN_RXN_p), EC 4.2.1.52
   L-ASPARTATE-SEMIALDEHYDE + Pyruvate → 2-3-DIHYDRODIPICOLINATE + H+ + 2 H2O  (compartment p)

96. DIHYDROPICRED-RXN:Dihydrodipicolinate reductase (DIHYDROPICRED_RXN_NADP_p), EC 1.3.1.26
   2-3-DIHYDRODIPICOLINATE + NADPH + H+ → DELTA1-PIPERIDEINE-2-6-DICARBOXYLATE + NADP  (compartment p)

97. RXN-7737:NIL (RXN_7737_p), EC 2.6.1.-
   DELTA1-PIPERIDEINE-2-6-DICARBOXYLATE + L-Glutamate + H+ + H2O → 2-KETOGLUTARATE + LL-DIAMINOPIMELATE  (compartment p)

98. ASPAMINOTRANS-RXN:Aspartate aminotransferase (ASPAMINOTRANS_RXN_p), EC 2.6.1.1
   2-KETOGLUTARATE + L-ASPARTATE ⇌ L-Glutamate + Oxaloacetate  (compartment p)

99. ACETYLORNTRANSAM-RXN:Acetylornithine aminotransferase (ACETYLORNTRANSAM_RXN_p), EC 2.6.1.11
   N-acetyl-L-glutamate 5-semialdehyde + L-Glutamate → 2-KETOGLUTARATE + N-ALPHA-ACETYLORNITHINE  (compartment p)

100. BRANCHED-CHAINAMINOTRANSFERILEU-RXN:Branched-chain amino acid aminotransferase (BRANCHED_CHAINAMINOTRANSFERILEU_RXN_p), EC 2.6.1.42
   2-KETOGLUTARATE + L-Isoleucine ⇌ 2-KETO-3-METHYL-VALERATE + L-Glutamate  (compartment p)

101. ANTHRANSYN-RXN:Anthranilate synthase (ANTHRANSYN_RXN_p), EC 4.1.3.27
   Chorismate + L-Glutamine ⇌ Anthranilate + L-Glutamate + H+ + Pyruvate  (compartment p)

102. PRTRANS-RXN:Anthranilate phosphoribosyltransferase (PRTRANS_RXN_p), EC 2.4.2.18
   N-5-PHOSPHORIBOSYL-ANTHRANILATE + PPi ⇌ Anthranilate + PRPP  (compartment p)

103. ATPPHOSPHORIBOSYLTRANS-RXN:NIL (ATPPHOSPHORIBOSYLTRANS_RXN_p), EC 2.4.2.17
   ATP + PRPP → PHOSPHORIBOSYL-ATP + PPi  (compartment p)

104. HISTPRATPHYD-RXN:Phosphoribosyl-ATP pyrophosphatase (HISTPRATPHYD_RXN_p), EC 3.6.1.31
   PHOSPHORIBOSYL-ATP + H2O → PHOSPHORIBOSYL-AMP + PPi + H+  (compartment p)

105. HISTCYCLOHYD-RXN:Phosphoribosyl-AMP cyclohydrolase (HISTCYCLOHYD_RXN_p), EC 3.5.4.19
   PHOSPHORIBOSYL-AMP + H2O → PHOSPHORIBOSYL-FORMIMINO-AICAR-P  (compartment p)

106. PRIBFAICARPISOM-RXN:N-(5'-phospho-D-ribosylformimino)-5-amino-1-(5''-phosphoribosyl)-4- imidazole carboxamide isomerase (PRIBFAICARPISOM_RXN_p), EC 5.3.1.16
   PHOSPHORIBOSYL-FORMIMINO-AICAR-P → PHOSPHORIBULOSYL-FORMIMINO-AICAR-P  (compartment p)

107. GLUTAMIDOTRANS-RXN:NIL (GLUTAMIDOTRANS_RXN_p), EC 2.4.2.-
   L-Glutamine + PHOSPHORIBULOSYL-FORMIMINO-AICAR-P → AICAR + D-ERYTHRO-IMIDAZOLE-GLYCEROL-P + L-Glutamate + H+  (compartment p)

108. AICARTRANSFORM-RXN:Phosphoribosylaminoimidazolecarboxamide formyltransferase (AICARTRANSFORM_RXN_p), EC 2.1.2.3
   10-FORMYL-THF + AICAR → PHOSPHORIBOSYL-FORMAMIDO-CARBOXAMIDE + Tetrahydrofolate  (compartment p)

109. IMPCYCLOHYDROLASE-RXN:NIL (IMPCYCLOHYDROLASE_RXN_p), EC 3.5.4.10
   PHOSPHORIBOSYL-FORMAMIDO-CARBOXAMIDE → IMP + H2O  (compartment p)

110. ADENYLOSUCCINATE-SYNTHASE-RXN:adenylosuccinate synthetase (ADENYLOSUCCINATE_SYNTHASE_RXN_p), EC 6.3.4.4
   GTP + IMP + L-ASPARTATE → Adenylosuccinate + GDP + 2 H+ + Phosphate  (compartment p)

111. AMPSYN-RXN:Adenylosuccinate lyase (AMPSYN_RXN_p), EC 4.3.2.2
   Adenylosuccinate → AMP + Fumarate  (compartment p)

112. GLYOHMETRANS-RXN:NIL (GLYOHMETRANS_RXN_p), EC 2.1.2.1
   L-Serine + Tetrahydrofolate ⇌ Glycine + METHYLENE-THF + H2O  (compartment p)

113. GLYRIBONUCSYN-RXN:Phosphoribosylamine--glycine ligase (GLYRIBONUCSYN_RXN_p), EC 6.3.4.13
   5-P-BETA-D-RIBOSYL-AMINE + ATP + Glycine → 5-PHOSPHO-RIBOSYL-GLYCINEAMIDE + ADP + H+ + Phosphate  (compartment p)

114. GART-RXN:Phosphoribosylglycinamide formyltransferase (GART_RXN_p), EC 2.1.2.2
   10-FORMYL-THF + 5-PHOSPHO-RIBOSYL-GLYCINEAMIDE → 5-P-RIBOSYL-N-FORMYLGLYCINEAMIDE + H+ + Tetrahydrofolate  (compartment p)

115. FGAMSYN-RXN:phosphoribosylformylglycinamidine synthetase (FGAMSYN_RXN_p), EC 6.3.5.3
   5-P-RIBOSYL-N-FORMYLGLYCINEAMIDE + ATP + L-Glutamine + H2O → 5-PHOSPHORIBOSYL-N-FORMYLGLYCINEAMIDINE + ADP + L-Glutamate + H+ + Phosphate  (compartment p)

116. AIRS-RXN:NIL (AIRS_RXN_p), EC 6.3.3.1
   5-PHOSPHORIBOSYL-N-FORMYLGLYCINEAMIDINE + ATP → 5-PHOSPHORIBOSYL-5-AMINOIMIDAZOLE + ADP + H+ + Phosphate  (compartment p)

117. AIRCARBOXY-RXN:Phosphoribosylaminoimidazole carboxylase (AIRCARBOXY_RXN_p), EC 4.1.1.21
   5-PHOSPHORIBOSYL-5-AMINOIMIDAZOLE + CARBON-DIOXIDE → PHOSPHORIBOSYL-CARBOXY-AMINOIMIDAZOLE + 2 H+  (compartment p)

118. SAICARSYN-RXN:Phosphoribosylaminoimidazole-succinocarboxamide synthetase (SAICARSYN_RXN_p), EC 6.3.2.6
   ATP + L-ASPARTATE + PHOSPHORIBOSYL-CARBOXY-AMINOIMIDAZOLE → ADP + H+ + P-RIBOSYL-4-SUCCCARB-AMINOIMIDAZOLE + Phosphate  (compartment p)

119. AICARSYN-RXN:Adenylosuccinate lyase (AICARSYN_RXN_p), EC 4.3.2.2
   P-RIBOSYL-4-SUCCCARB-AMINOIMIDAZOLE → AICAR + Fumarate  (compartment p)

120. BRANCHED-CHAINAMINOTRANSFERLEU-RXN:Branched-chain amino acid aminotransferase (BRANCHED_CHAINAMINOTRANSFERLEU_RXN_p), EC 2.6.1.42
   2-KETOGLUTARATE + L-Leucine ⇌ 2K-4CH3-PENTANOATE + L-Glutamate  (compartment p)

121. BRANCHED-CHAINAMINOTRANSFERVAL-RXN:Branched-chain amino acid aminotransferase (BRANCHED_CHAINAMINOTRANSFERVAL_RXN_p), EC 2.6.1.42
   2-KETOGLUTARATE + L-Valine ⇌ 2-KETO-ISOVALERATE + L-Glutamate  (compartment p)

122. 2-ISOPROPYLMALATESYN-RXN:NIL (2_ISOPROPYLMALATESYN_RXN_p), EC 2.3.3.13
   2-KETO-ISOVALERATE + ACETYL-COA + H2O → 3-CARBOXY-3-HYDROXY-ISOCAPROATE + CO-A + H+  (compartment p)

123. 3-ISOPROPYLMALISOM-RXN:NIL (3_ISOPROPYLMALISOM_RXN_p), EC 4.2.1.33
   3-CARBOXY-3-HYDROXY-ISOCAPROATE → 2-isopropylmaleate + H2O  (compartment p)

124. RXN-8991:NIL (RXN_8991_p), EC 4.2.1.33
   2-isopropylmaleate + H2O → 2-D-THREO-HYDROXY-3-CARBOXY-ISOCAPROATE  (compartment p)

125. 3-ISOPROPYLMALDEHYDROG-RXN:3-isopropylmalate dehydrogenase (3_ISOPROPYLMALDEHYDROG_RXN_p), EC 1.1.1.85
   2-D-THREO-HYDROXY-3-CARBOXY-ISOCAPROATE + NAD → (2S)-2-isopropyl-3-oxosuccinate + NADH + H+  (compartment p)

126. RXN-7800:NIL (RXN_7800_p)
   (2S)-2-isopropyl-3-oxosuccinate + H+ → 2K-4CH3-PENTANOATE + CARBON-DIOXIDE  (compartment p)

127. CARBAMATE-KINASE-RXN:Carbamate kinase (CARBAMATE_KINASE_RXN_p), EC 2.7.2.2
   NH3 + ATP + CARBON-DIOXIDE ⇌ ADP + CARBAMOYL-P + 2 H+  (compartment p)

128. ASPCARBTRANS-RXN:Aspartate carbamoyltransferase (ASPCARBTRANS_RXN_p), EC 2.1.3.2
   CARBAMOYL-P + L-ASPARTATE → CARBAMYUL-L-ASPARTATE + H+ + Phosphate  (compartment p)

129. DIHYDROOROT-RXN:Dihydroorotase (DIHYDROOROT_RXN_p), EC 3.5.2.3
   CARBAMYUL-L-ASPARTATE + H+ → DI-H-OROTATE + H2O  (compartment p)

130. OROTATE-REDUCTASE-NADH-RXN (OROTATE_REDUCTASE_NADH_RXN_p)
   DI-H-OROTATE + NAD → NADH + Orotate + H+  (compartment p)

131. OROPRIBTRANS-RXN:Orotate phosphoribosyltransferase (OROPRIBTRANS_RXN_p), EC 2.4.2.10
   Orotate + PRPP → OROTIDINE-5-PHOSPHATE + PPi  (compartment p)

132. OROTPDECARB-RXN:Orotidine-5'-phosphate decarboxylase (OROTPDECARB_RXN_p), EC 4.1.1.23
   OROTIDINE-5-PHOSPHATE + H+ → CARBON-DIOXIDE + UMP  (compartment p)

133. RIBULOSE-BISPHOSPHATE-CARBOXYLASE-RXN:Ribulose-bisphosphate carboxylase (RIBULOSE_BISPHOSPHATE_CARBOXYLASE_RXN_p), EC 4.1.1.39
   CARBON-DIOXIDE + D-RIBULOSE-15-P2 + H2O → 2 3-Phosphoglycerate + 2 H+  (compartment p)

134. 3PGAREARR-RXN:Phosphoglycerate mutase (3PGAREARR_RXN_p), EC 5.4.2.1
   3-Phosphoglycerate ⇌ 2-PG  (compartment p)

135. 2PGADEHYDRAT-RXN:Phosphopyruvate hydratase (2PGADEHYDRAT_RXN_p), EC 4.2.1.11
   2-PG ⇌ PHOSPHO-ENOL-PYRUVATE + H2O  (compartment p)

136. 2.5.1.19-RXN:NIL (2.5.1.19_RXN_p)
   PHOSPHO-ENOL-PYRUVATE + SHIKIMATE-5P → 3-ENOLPYRUVYL-SHIKIMATE-5P + Phosphate  (compartment p)

137. CHORISMATE-SYNTHASE-RXN:Chorismate synthase (CHORISMATE_SYNTHASE_RXN_p), EC 4.2.3.5
   3-ENOLPYRUVYL-SHIKIMATE-5P → Chorismate + Phosphate  (compartment p)

138. CHORISMATEMUT-RXN:Chorismate mutase (CHORISMATEMUT_RXN_p), EC 5.4.99.5
   Chorismate → Prephenate  (compartment p)

139. PREPHENATEDEHYDROG-RXN:Prephenate dehydrogenase (PREPHENATEDEHYDROG_RXN_p), EC 1.3.1.12
   NAD + Prephenate → CARBON-DIOXIDE + NADH + P-HYDROXY-PHENYLPYRUVATE  (compartment p)

140. RXN0-5224:NIL (RXN0_5224_p), EC 4.2.1.1
   CARBON-DIOXIDE + H2O ⇌ H2CO3 + H+  (compartment p)

141. ACETYL-COA-CARBOXYLTRANSFER-RXN:Acetyl-CoA carboxylase (ACETYL_COA_CARBOXYLTRANSFER_RXN_p), EC 6.4.1.2
   ACETYL-COA + ATP + H2CO3 → ADP + MALONYL-COA + H+ + Phosphate  (compartment p)

142. MALONYL-COA-ACP-TRANSACYL-RXN:[Acyl-carrier protein] S-malonyltransferase (MALONYL_COA_ACP_TRANSACYL_RXN_p), EC 2.3.1.39
   Acyl carrier protein + MALONYL-COA + H+ → CO-A + MALONYL_ACP  (compartment p)

143. ACETATE--COA-LIGASE-RXN:acetate--CoA ligase (ACETATE__COA_LIGASE_RXN_p), EC 6.2.1.1
   Acetate + ATP + CO-A → ACETYL-COA + AMP + PPi  (compartment p)

144. 2.3.1.180-RXN:Beta-ketoacyl-acyl-carrier-protein synthase III (2.3.1.180_RXN_p)
   ACETYL-COA + MALONYL_ACP → Acetoacetyl_ACPs + CARBON-DIOXIDE + CO-A  (compartment p)

145. RXN-9514:3-oxoacyl-[acyl-carrier protein] reductase (RXN_9514_p), EC 1.1.1.100
   Acetoacetyl_ACPs + NADPH + H+ → Beta_3_hydroxybutyryl_ACPs + NADP  (compartment p)

146. 4.2.1.58-RXN:Crotonoyl-[acyl-carrier protein] hydratase (4.2.1.58_RXN_p)
   Beta_3_hydroxybutyryl_ACPs ⇌ Crotonyl_ACPs + H2O  (compartment p)

147. RXN-9657:Enoyl-[acyl-carrier protein] reductase (NADH) (RXN_9657_p), EC 1.3.1.9
   Crotonyl_ACPs + NADH + H+ → Butanoyl_ACPs + NAD  (compartment p)

148. RXN-9516:3-oxoacyl-[acyl-carrier protein] synthase (RXN_9516_p), EC 2.3.1.41
   Butanoyl_ACPs + MALONYL_ACP → 3_oxo_hexanoyl_ACPs + Acyl carrier protein + CARBON-DIOXIDE  (compartment p)

149. RXN-9518:3-oxoacyl-[acyl-carrier protein] reductase (RXN_9518_p), EC 1.1.1.100
   3_oxo_hexanoyl_ACPs + NADPH + H+ → NADP + R_3_hydroxyhexanoyl_ACPs  (compartment p)

150. RXN-9520:3-hydroxydecanoyl-[acyl-carrier protein] dehydratase (RXN_9520_p), EC 4.2.1.59
   R_3_hydroxyhexanoyl_ACPs → Hex_2_enoyl_ACPs + H2O  (compartment p)

151. RXN-9658:Enoyl-[acyl-carrier protein] reductase (NADPH, B-specific) (RXN_9658_p), EC 1.3.1.9
   Hex_2_enoyl_ACPs + NADH + H+ → Hexanoyl_ACPs + NAD  (compartment p)

152. RXN-9523:3-oxoacyl-[acyl-carrier protein] synthase (RXN_9523_p), EC 2.3.1.41
   Hexanoyl_ACPs + MALONYL_ACP → 3_Oxo_octanoyl_ACPs + Acyl carrier protein + CARBON-DIOXIDE  (compartment p)

153. RXN-9524:3-oxoacyl-[acyl-carrier protein] reductase (RXN_9524_p), EC 1.1.1.100
   3_Oxo_octanoyl_ACPs + NADPH + H+ → 3_Hydroxy_octanoyl_ACPs + NADP  (compartment p)

154. 4.2.1.59-RXN:3-hydroxyoctanoyl-[acyl-carrier protein] dehydratase (4.2.1.59_RXN_p)
   3_Hydroxy_octanoyl_ACPs → 2_Octenoyl_ACPs + H2O  (compartment p)

155. RXN-9659:Enoyl-[acyl-carrier protein] reductase (NADPH, B-specific) (RXN_9659_p), EC 1.3.1.9
   2_Octenoyl_ACPs + NADH + H+ → NAD + Octanoyl_ACPs  (compartment p)

156. RXN-9527:3-oxoacyl-[acyl-carrier protein] synthase (RXN_9527_p), EC 2.3.1.41
   MALONYL_ACP + Octanoyl_ACPs → 3_oxo_decanoyl_ACPs + Acyl carrier protein + CARBON-DIOXIDE  (compartment p)

157. RXN-9528:3-oxoacyl-[acyl-carrier protein] reductase (RXN_9528_p), EC 1.1.1.100
   3_oxo_decanoyl_ACPs + NADPH + H+ → Beta_hydroxydecanoyl_ACPs + NADP  (compartment p)

158. RXN-9655:NIL (RXN_9655_p), EC 4.2.1.59
   Beta_hydroxydecanoyl_ACPs → Trans_D2_decenoyl_ACPs + H2O  (compartment p)

159. RXN-9660:Enoyl-[acyl-carrier protein] reductase (NADPH, B-specific) (RXN_9660_p), EC 1.3.1.9
   NADH + H+ + Trans_D2_decenoyl_ACPs → Decanoyl_ACPs + NAD  (compartment p)

160. RXN-9531:3-oxoacyl-[acyl-carrier protein] synthase (RXN_9531_p), EC 2.3.1.41
   Decanoyl_ACPs + MALONYL_ACP → 3_oxo_dodecanoyl_ACPs + Acyl carrier protein + CARBON-DIOXIDE  (compartment p)

161. RXN-9532:3-oxoacyl-[acyl-carrier protein] reductase (RXN_9532_p), EC 1.1.1.100
   3_oxo_dodecanoyl_ACPs + NADPH + H+ → NADP + R_3_hydroxydodecanoyl_ACPs  (compartment p)

162. RXN-9533:3-hydroxyoctanoyl-[acyl-carrier protein] dehydratase (RXN_9533_p), EC 4.2.1.59
   R_3_hydroxydodecanoyl_ACPs → Dodec_2_enoyl_ACPs + H2O  (compartment p)

163. RXN-9661:Enoyl-[acyl-carrier protein] reductase (NADPH, B-specific) (RXN_9661_p), EC 1.3.1.9
   Dodec_2_enoyl_ACPs + NADH + H+ → Dodecanoyl_ACPs + NAD  (compartment p)

164. RXN-9535:3-oxoacyl-[acyl-carrier protein] synthase (RXN_9535_p), EC 2.3.1.41
   Dodecanoyl_ACPs + MALONYL_ACP → 3_oxo_myristoyl_ACPs + Acyl carrier protein + CARBON-DIOXIDE  (compartment p)

165. RXN-9536:3-oxoacyl-[acyl-carrier protein] reductase (RXN_9536_p), EC 1.1.1.100
   3_oxo_myristoyl_ACPs + NADPH + H+ → NADP + R_3_hydroxymyristoyl_ACPs  (compartment p)

166. RXN-9537:3-hydroxyoctanoyl-[acyl-carrier protein] dehydratase (RXN_9537_p), EC 4.2.1.59
   R_3_hydroxymyristoyl_ACPs → Tetradec_2_enoyl_ACPs + H2O  (compartment p)

167. RXN-9662:Enoyl-[acyl-carrier protein] reductase (NADPH, B-specific) (RXN_9662_p), EC 1.3.1.9
   NADH + H+ + Tetradec_2_enoyl_ACPs → Myristoyl_ACPs + NAD  (compartment p)

168. RXN-9539:3-oxoacyl-[acyl-carrier protein] synthase (RXN_9539_p), EC 2.3.1.41
   MALONYL_ACP + Myristoyl_ACPs → 3_oxo_palmitoyl_ACPs + Acyl carrier protein + CARBON-DIOXIDE  (compartment p)

169. RXN-9540:3-oxoacyl-[acyl-carrier protein] reductase (RXN_9540_p), EC 1.1.1.100
   3_oxo_palmitoyl_ACPs + NADPH + H+ → NADP + R_3_Hydroxypalmitoyl_ACPs  (compartment p)

170. 4.2.1.61-RXN:a 3-hydroxypalmitoyl-[acyl-carrier protein] dehydratase (4.2.1.61_RXN_p)
   R_3_Hydroxypalmitoyl_ACPs → 2_Hexadecenoyl_ACPs + H2O  (compartment p)

171. RXN-9663:Enoyl-[acyl-carrier protein] reductase (NADPH, B-specific) (RXN_9663_p), EC 1.3.1.9
   2_Hexadecenoyl_ACPs + NADH + H+ → NAD + Palmitoyl_ACPs  (compartment p)

172. RXN-9549:NIL (RXN_9549_p), EC 3.1.2.14
   Palmitoyl_ACPs + H2O → Acyl carrier protein + Palmitate + H+  (compartment p)

173. RXN-9623: (RXN_9623_p)
   ATP + CO-A + Palmitate → AMP + PPi + PALMITYL_COA  (compartment p)

174. RXN-9632:3-ketoacyl-[acp] synthase (RXN_9632_p), EC 2.3.1.41
   MALONYL_ACP + Palmitoyl_ACPs → 3-oxo-stearoyl-ACPs + Acyl carrier protein + CARBON-DIOXIDE  (compartment p)

175. RXN-9633:3-oxoacyl-[acyl-carrier-protein] reductase (RXN_9633_p), EC 1.1.1.100
   3-oxo-stearoyl-ACPs + NADPH + H+ → NADP + R-3-hydroxystearoyl-ACPs  (compartment p)

176. RXN-9634:3-hydroxyacyl-[acyl-carrier-protein] dehydratase (RXN_9634_p), EC 4.2.1.59
   R-3-hydroxystearoyl-ACPs → Octadec-2-enoyl-ACPs + H2O  (compartment p)

177. RXN-9635:Octadec-2-enoyl-ACP reductase [NADH] (RXN_9635_p), EC 1.3.1.9
   NADH + Octadec-2-enoyl-ACPs + H+ → NAD + Stearoyl-ACPs  (compartment p)

178. RXN1G-368:3-ketoacyl-[acp] synthase (RXN1G_368_p), EC 2.3.1.41
   MALONYL-COA + H+ + Stearoyl-ACPs → 3-oxo-arachidoyl-ACPs + CARBON-DIOXIDE + CO-A  (compartment p)

179. RXN1G-349:3-oxoacyl-[acyl-carrier-protein] reductase (RXN1G_349_p), EC 1.1.1.100
   3-oxo-arachidoyl-ACPs + NADPH + H+ → NADP + R-3-hydroxyarachidoyl-ACPs  (compartment p)

180. RXN1G-320:3-hydroxyacyl-[acyl-carrier-protein] dehydratase (RXN1G_320_p), EC 4.2.1.59
   R-3-hydroxyarachidoyl-ACPs → H2O + trans-delta2-arachidoyl-ACPs  (compartment p)

181. RXN1G-395:Trans-delta-2-arachidoyl ACP reductase [NADH] (RXN1G_395_p), EC 1.3.1.9
   NADH + H+ + trans-delta2-arachidoyl-ACPs → Arachidoyl-ACPs + NAD  (compartment p)

182. Arachidoyl-ACP desaturase (Arachidoyl_ACP_desaturase_p)
   Arachidoyl-ACPs + OXYGEN-MOLECULE + 2 H+ + 2 Reduced_ferredoxins → Eicosenoyl-ACP + 2 Oxidized_ferredoxins + 2 H2O  (compartment p)

183. gadoleic acid biosynthesis (gadoleic_acid_biosynthesis_p), EC 3.1.2.14
   Eicosenoyl-ACP + H2O → Acyl carrier protein + (9Z)-icos-9-enoate + H+  (compartment p)

184. 1.18.1.2-RXN:Ferredoxin--NADP(+) reductase (1.18.1.2_RXN_p)
   NADP + H+ + 2 Reduced_ferredoxins ⇌ NADPH + 2 Oxidized_ferredoxins  (compartment p)

185. RXN490-3650:NIL (RXN490_3650_p), EC 1.97.1.-
   Oxidized_ferredoxins + Photon + Plastocyanin_Reduced → Oxidized_Plastocyanins + Reduced_ferredoxins  (compartment p)

186. FERREDOXIN--NITRITE-REDUCTASE-RXN:Ferredoxin--nitrite reductase (FERREDOXIN_NITRITE_REDUCTASE_RXN_p), EC 1.7.7.1
   Nitrite + 8 H+ + 6 Reduced_ferredoxins → NH3 + 6 Oxidized_ferredoxins + 2 H2O  (compartment p)

187. Ferredoxin_Plastoquinone_Reductase_p
   Plastoquinone A + 2 H+ + 2 Reduced_ferredoxins → 2 Oxidized_ferredoxins + PLASTOQUINOL_1  (compartment p)